Lactobacillus rhamnosus strain 313 (Tjmoutinho/Lactobacillus): Thiamine metabolism
Organism: Lacticaseibacillus rhamnosus
7 reactions and 8 genes.
The model file names no subsystems; reactions are grouped by the subsystem or pathway that their identifiers have in BiGG, VMH, KEGG or MetaCyc, so a group may be only a fragment of its pathway.

- ATP + Thiamin ⇌ AMP + TPP + H+ in the cytosol. ATP:thiamine diphosphotransferase (EC 2.7.6.2), encoded by 47715__SBML_DOTdSBML_DOT__peg_._1725.
- ATP + H+ + Thiamine phosphate ⇌ ADP + TPP in the cytosol. ATP:thiamin-phosphate phosphotransferase (EC 2.7.4.16), encoded by 47715__SBML_DOTdSBML_DOT__peg_._942.
- H2O + Thiamin → H+ + Toxopyrimidine + 4-Methyl-5--2-hydroxyethyl-thiazole in the cytosol. Thiamin hydrolase (EC 3.5.99.2), encoded by 47715__SBML_DOTdSBML_DOT__peg_._2552 or 47715__SBML_DOTdSBML_DOT__peg_._2185.
- ATP + Toxopyrimidine ⇌ ADP + H+ + 4-Amino-5-phosphomethyl-2-methylpyrimidine in the cytosol. ATP:4-amino-5-hydroxymethyl-2-methylpyrimidine 5-phosphotransferase (EC 2.7.1.49), encoded by 47715__SBML_DOTdSBML_DOT__peg_._2548 or 47715__SBML_DOTdSBML_DOT__peg_._628.
- ATP + H+ + 4-Amino-5-phosphomethyl-2-methylpyrimidine ⇌ ADP + 4-Amino-2-methyl-5-diphosphomethylpyrimidine in the cytosol. ATP:4-amino-2-methyl-5-phosphomethylpyrimidine phosphotransferase (EC 2.7.4.7), encoded by 47715__SBML_DOTdSBML_DOT__peg_._2548 or 47715__SBML_DOTdSBML_DOT__peg_._628.
- 4-Methyl-5--2-phosphoethyl-thiazole + 4-Amino-2-methyl-5-diphosphomethylpyrimidine ⇌ PPi + Thiamine phosphate in the cytosol. 2-methyl-4-amino-5-hydroxymethylpyrimidine-diphosphate:4-methyl-5-(2-phosphoethyl)-thiazole 2-methyl-4-aminopyridine-5-methenyltransferase (EC 2.5.1.3), encoded by 47715__SBML_DOTdSBML_DOT__peg_._2549.
- ATP + 4-Methyl-5--2-hydroxyethyl-thiazole ⇌ ADP + H+ + 4-Methyl-5--2-phosphoethyl-thiazole in the cytosol. ATP:4-methyl-5-(2-hydroxyethyl)-thiazole 2-phosphotransferase (EC 2.7.1.50), encoded by 47715__SBML_DOTdSBML_DOT__peg_._2550.

Genes: 47715__SBML_DOTdSBML_DOT__peg_._2549, 47715__SBML_DOTdSBML_DOT__peg_._2548, 47715__SBML_DOTdSBML_DOT__peg_._628, 47715__SBML_DOTdSBML_DOT__peg_._1725, 47715__SBML_DOTdSBML_DOT__peg_._2552, 47715__SBML_DOTdSBML_DOT__peg_._2185, 47715__SBML_DOTdSBML_DOT__peg_._2550, 47715__SBML_DOTdSBML_DOT__peg_._942